# Biosynthesis of secondary metabolites - Streptococcus sp. KHUD_013
KEGG pathway stkk01110
Organism: Streptococcus sp. KHUD_013
Genes are placed on KEGG's reference pathway by orthology. The organism may not use every step.
Only part of this genome's gene assignments is listed here.
Class: Pathway map

Reactions:
  (R)-Mevalonate <=> (R)-5-Phosphomevalonate. ATP + (R)-Mevalonate <=> ADP + (R)-5-Phosphomevalonate (R02245, EC 2.7.1.36). Catalysed by mevalonate kinase: mvk (ACOXXR_01165).
  Pyruvate <=> (S)-2-Acetolactate. (S)-2-Acetolactate + CO2 <=> 2 Pyruvate (R00226, EC 2.2.1.6). Catalysed by acetolactate synthase I/III small subunit: ilvN (ACOXXR_07885).
  2-Oxobutanoate <=> (S)-2-Aceto-2-hydroxybutanoate. Pyruvate + 2-Oxobutanoate <=> (S)-2-Aceto-2-hydroxybutanoate + CO2 (R08648, EC 2.2.1.6). Catalysed by acetolactate synthase I/III small subunit: ilvN.
  Glycine <=> Ammonia. Glycine + Tetrahydrofolate + NAD+ <=> 5,10-Methylenetetrahydrofolate + Ammonia + CO2 + NADH + H+ (R01221, EC 1.4.1.27). Catalysed by dihydrolipoyl dehydrogenase: lpdA (ACOXXR_04895).
  L-Methionine <=> S-Adenosyl-L-methionine. Orthophosphate + Diphosphate + S-Adenosyl-L-methionine <=> ATP + L-Methionine + H2O (R00177, EC 2.5.1.6). Catalysed by S-adenosylmethionine synthetase: metK (ACOXXR_03640).
  (2S,4S)-4-Hydroxy-2,3,4,5-tetrahydrodipicolinate <=> 2,3,4,5-Tetrahydrodipicolinate. 2,3,4,5-Tetrahydrodipicolinate + NAD+ + H2O <=> (2S,4S)-4-Hydroxy-2,3,4,5-tetrahydrodipicolinate + NADH + H+ (R04198, EC 1.17.1.8). Catalysed by 4-hydroxy-tetrahydrodipicolinate reductase: dapB (ACOXXR_04555).
  (2S,4S)-4-Hydroxy-2,3,4,5-tetrahydrodipicolinate <=> 2,3,4,5-Tetrahydrodipicolinate. 2,3,4,5-Tetrahydrodipicolinate + NADP+ + H2O <=> (2S,4S)-4-Hydroxy-2,3,4,5-tetrahydrodipicolinate + NADPH + H+ (R04199, EC 1.17.1.8). Catalysed by 4-hydroxy-tetrahydrodipicolinate reductase: dapB.
  2-Dehydro-3-deoxy-D-arabino-heptonate 7-phosphate <=> 3-Dehydroquinate. 2-Dehydro-3-deoxy-D-arabino-heptonate 7-phosphate <=> 3-Dehydroquinate + Orthophosphate (R03083, EC 4.2.3.4). Catalysed by 3-dehydroquinate synthase: aroB (ACOXXR_03740).
  Acetyl-CoA <=> Malonyl-CoA. ATP + Acetyl-CoA + HCO3- <=> ADP + Orthophosphate + Malonyl-CoA (R00742, EC 6.4.1.2). Catalysed by acetyl-CoA carboxylase carboxyl transferase subunit beta: accD (ACOXXR_07680).
  Pyruvate <=> Phosphoenolpyruvate. ATP + Pyruvate <=> ADP + Phosphoenolpyruvate (R00200, EC 2.7.1.40). Catalysed by pyruvate kinase: pyk (ACOXXR_06055).
  Pyruvate <=> Acetyl-CoA. Pyruvate + CoA + NAD+ <=> Acetyl-CoA + CO2 + NADH + H+ (R00209, EC 1.2.1.104). Catalysed by dihydrolipoyl dehydrogenase: lpdA.
  2-Oxoglutarate <=> Succinyl-CoA. 2-Oxoglutarate + CoA + NAD+ <=> Succinyl-CoA + CO2 + NADH + H+ (R08549, EC 1.2.1.105). Catalysed by dihydrolipoyl dehydrogenase: lpdA.
  L-Serine <=> Pyruvate. L-Serine <=> Pyruvate + Ammonia (R00220, EC 4.3.1.19). Catalysed by threonine dehydratase: ilvA (ACOXXR_07875).
  D-Glyceraldehyde 3-phosphate <=> Glycerone phosphate (R01015, EC 5.3.1.1). Catalysed by triosephosphate isomerase (TIM): tpiA (ACOXXR_03005).
  2-Oxoadipate <=> Glutaryl-CoA. 2-Oxoadipate + CoA + NAD+ <=> Glutaryl-CoA + CO2 + NADH + H+ (R01933, EC 1.2.1.-). Catalysed by dihydrolipoyl dehydrogenase: lpdA.
  6-Phospho-D-gluconate <=> D-Ribulose 5-phosphate. 6-Phospho-D-gluconate + NADP+ <=> D-Ribulose 5-phosphate + CO2 + NADPH + H+ (R01528, EC 1.1.1.44). Catalysed by 6-phosphogluconate dehydrogenase: gndA (ACOXXR_02155).
  6-Phospho-D-gluconate <=> D-Ribulose 5-phosphate. 6-Phospho-D-gluconate + NAD+ <=> D-Ribulose 5-phosphate + CO2 + NADH + H+ (R10221, EC 1.1.1.343). Catalysed by 6-phosphogluconate dehydrogenase: gndA.
  Starch <=> D-Glucose 1-phosphate. Starch + Orthophosphate <=> Amylose + D-Glucose 1-phosphate (R02111, EC 2.4.1.1). Catalysed by 4-alpha-glucanotransferase: malQ (ACOXXR_00285).
  L-Threonine <=> 2-Oxobutanoate. L-Threonine <=> 2-Oxobutanoate + Ammonia (R00996, EC 4.3.1.19). Catalysed by threonine dehydratase: ilvA.
  Xanthosine 5'-phosphate <=> Xanthine. Xanthosine 5'-phosphate + Diphosphate <=> Xanthine + 5-Phospho-alpha-D-ribose 1-diphosphate (R02142, EC 2.4.2.8). Catalysed by hypoxanthine phosphoribosyltransferase: hpt (ACOXXR_09615).
  Ethanol <=> Acetaldehyde. Ethanol + NAD+ <=> Acetaldehyde + NADH + H+ (R00754, EC 1.1.1.1). Catalysed by acetaldehyde dehydrogenase / alcohol dehydrogenase: adhE (ACOXXR_09310).
  2-(Formamido)-N1-(5'-phosphoribosyl)acetamidine <=> Aminoimidazole ribotide. ATP + 2-(Formamido)-N1-(5'-phosphoribosyl)acetamidine <=> ADP + Orthophosphate + Aminoimidazole ribotide (R04208, EC 6.3.3.1). Catalysed by phosphoribosylformylglycinamidine cyclo-ligase: purM (ACOXXR_09430).
  Enzyme N6-(dihydrolipoyl)lysine + NAD+ <=> Enzyme N6-(lipoyl)lysine + NADH + H+ (R07618, EC 1.8.1.4). Catalysed by dihydrolipoyl dehydrogenase: lpdA.
  Sinigrin-6-phosphate + H2O <=> Allyl isothiocyanate + Sulfate + D-Glucose 6-phosphate (R13792, EC 3.2.1.86). Catalysed by 6-phospho-beta-glucosidase: ACOXXR_01615.
